Amino acids and related molecules in Mycobacterium vanbaalenii PYR 1
Subsystem of EMBL GEMs Mycobacterium vanbaalenii PYR 1, a genome-scale metabolic model of Mycobacterium vanbaalenii PYR 1. It holds 5 reactions and 3 genes.
The model file names no subsystems; reactions are grouped by the subsystem or pathway that their identifiers have in BiGG, VMH, KEGG or MetaCyc, so a group may be only a fragment of its pathway.

- Carbamoyl phosphate + L Ornithine <-> L-Citrulline + H+ + Phosphate in the cytosol. Ornithine carbamoyltransferase (EC 2.1.3.3), no gene assigned.
- 2-Oxoglutarate + L Ornithine -> L-Glutamate + L-Glutamate 5-semialdehyde in the cytosol. Ornithine transaminase (EC 2.6.1.13), encoded by WP_011778553.1.
- L-Cysteine + H2O -> H+ + Hydrogen sulfide + Ammonium + Pyruvate in the cytosol. Tryptophanase  L cysteine (EC 4.4.1.1, 4.4.1.28, 4.4.1.8), encoded by WP_011779371.1.
- Reduced thioredoxin + L methionine R oxide -> H2O + L-Methionine + Oxidized thioredoxin in the cytosol. L methionine R oxide reductase  trdrd, encoded by WP_011782825.1.
- Hydrogen peroxide + L-Methionine -> H2O + L methionine R oxide in the cytosol. L methionine R oxide  H2O2, encoded by WP_011782825.1.

Genes: WP_011782825.1, WP_011778553.1, WP_011779371.1